Polaromonas sp. JS666 SEED model (ModelSEED/ProjectNotebooks): Purine conversions
Organism: Polaromonas sp. JS666
19 reactions and 15 genes.

reaction | equation | compartment | EC | gene rule | PMID
rxn00131: AMP phosphoribohydrolase | H2O + AMP <=> ribose-5-phosphate + Adenine | cytosol | 3.2.2.4 | peg.507 | -
rxn00097: ATP:AMP phosphotransferase | ATP + AMP <=> 2 ADP | cytosol | 2.7.4.3 | peg.5542 | -
rxn01445: 2'-Deoxyguanosine 5'-monophosphate phosphohydrolase | H2O + dGMP => Phosphate + H+ + Deoxyguanosine | cytosol | 3.1.3.5 | peg.2134 | -
rxn01352: dGTP triphosphohydrolase | H2O + dGTP <=> H+ + Deoxyguanosine + Triphosphate | cytosol | 3.1.5.1 | peg.3146 | -
rxn01225: Guanine aminohydrolase | H2O + H+ + Guanine => NH3 + XAN | cytosol | 3.5.4.3 | peg.1747 | -
rxn01127: ATP:AMP phosphotransferase | ATP + dAMP <=> ADP + dADP | cytosol | 2.7.4.3 | peg.5542 | -
rxn01507: 2'-Deoxyadenosine 5'-monophosphate phosphohydrolase | H2O + dAMP => Phosphate + H+ + Deoxyadenosine | cytosol | 3.1.3.5 | peg.2134 | -
rxn01858: Deoxyadenosine aminohydrolase | H2O + H+ + Deoxyadenosine => NH3 + Deoxyinosine | cytosol | 3.5.4.4 | peg.1757 | -
rxn00132: Adenosine 5'-monophosphate phosphohydrolase | H2O + AMP => Phosphate + H+ + Adenosine | cytosol | 3.1.3.5 | peg.2134 | -
rxn01137: Adenosine aminohydrolase | H2O + H+ + Adenosine => NH3 + Inosine | cytosol | 3.5.4.4 | peg.1757 | -
rxn00237: ATP:nucleoside-diphosphate phosphatransferase | ATP + GDP <=> ADP + GTP | cytosol | 2.7.4.6 | peg.328 | -
rxn00917: Xanthosine-5'-phosphate:L-glutamine amido-ligase (AMP-forming) | H2O + ATP + L-Glutamine + XMP => PPi + AMP + L-Glutamate + H+ + GMP | cytosol | 6.3.5.2 | peg.3633 | -
rxn00837: NADH:guanosine-5'-phosphate oxidoreductase(deaminating) | NADPH + 2 H+ + GMP => NADP + NH3 + IMP | cytosol | 1.7.1.7 | peg.4021 | -
rxn00834: IMP:NAD+ oxidoreductase | H2O + NAD + IMP <=> NADH + H+ + XMP | cytosol | 1.1.1.205 | (peg.2452) or (peg.2766) or (peg.3634) | -
rxn01961: Xanthosine 5'-phosphate phosphohydrolase | H2O + XMP => Phosphate + H+ + Xanthosine | cytosol | 3.1.3.5 | peg.2134 | -
rxn00838: IMP:L-aspartate ligase (GDP-forming) | GTP + L-Aspartate + IMP => Phosphate + GDP + 2 H+ + Adenylosuccinate | cytosol | 6.3.4.4 | peg.312 | -
rxn00800: N6-(1,2-Dicarboxyethyl)AMP AMP-lyase | Adenylosuccinate <=> AMP + Fumarate | cytosol | 4.3.2.2 | (peg.2749) or (peg.5236) | -
rxn00831: Inosine 5'-monophosphate phosphohydrolase | H2O + IMP => Phosphate + H+ + Inosine | cytosol | 3.1.3.5 | peg.2134 | -
rxn00913: Guanosine 5'-monophosphate phosphohydrolase | H2O + GMP => Phosphate + H+ + Guanosine | cytosol | 3.1.3.5 | peg.2134 | -